1357994.3 (emmamglass/PATHGENN): Selenocompound metabolism
Organism: Campylobacter jejuni subsp. jejuni 00-2425
8 reactions and 20 genes.
The model file names no subsystems; reactions are grouped by the subsystem or pathway that their identifiers have in BiGG, VMH, KEGG or MetaCyc, so a group may be only a fragment of its pathway.
Identifiers like esa:ESA_00540 are KEGG genes, often of other species, which seem to stand in for this genome's matching genes.

1. ATP:selenate adenylyltransferase (rxn23129_c), EC 2.7.7.4
   Selenate + ATP <-> Adenylylselenate + PPi  (cytosol)
   Genes: esa:ESA_00540 or taz:TREAZ_1731 or ccoi:YSU_00810 or pmob:HG718_01310 or cad:Curi_c25190 or bju:BJ6T_83700 or ant:Arnit_3091 or cje:Cj1609 or nap:C3L23_08650

2. Hydrogen selenide:NADP+ oxidoreductase (rxn32752_c), EC 1.8.1.-, 1.8.1.9
   Selenite + 3 NADPH + 4 H+ <-> 3 H2O + 3 NADP + Selenide  (cytosol)
   Genes: cje:Cj0146c or tsm:ASU32_13775 or bbev:BBEV_2608 or cje:Cj0559

3. Selenide,Water Dikinase (rxn27531_c), EC 2.7.9.3
   Selenide + H2O + ATP <-> Selenophosphate + Phosphate + AMP + H+  (cytosol)
   Genes: cje:Cj1504c

4. Selenocysteine synthase (rxn35492_c), EC 2.9.1.1
   L-Seryl-tRNA(Sec) + Selenophosphate <-> L-Selenocysteinyl-tRNA(Sec) + Phosphate + 2 H+  (cytosol)
   Genes: cje:Cj1378

5. methaneselenol:NADP+ oxidoreductase (rxn16213_c), EC 1.8.1.9
   Methylselenic acid + 2 NADPH + 3 H+ <-> Methaneselenol + 2 H2O + 2 NADP  (cytosol)
   Genes: cje:Cj0146c or tsm:ASU32_13775 or bbev:BBEV_2608 or cje:Cj0559

6. Selenomethionine methanethiol-lyase (deaminating) (rxn03263_c), EC 4.4.1.1, 4.4.1.11
   Selenomethionine + H2O <-> Methaneselenol + NH3 + 2-Oxobutyrate  (cytosol)
   Genes: cbi:CLJ_B0032

7. Selenocystathionine L-homocysteine-lyase (deaminating) (rxn03379_c), EC 4.4.1.8
   Selenocystathionine + H2O <-> NH3 + Pyruvate + Selenohomocysteine  (cytosol)
   Genes: cjb:BN148_1393 or cjj:CJJ81176_1392

8. 5-methyltetrahydropteroyltri-L-glutamate:L-selenohomocysteine Se-methyltransferase (rxn16206_c), EC 2.1.1.13, 2.1.1.14
   Selenohomocysteine + 5-Methyltetrahydropteroyltri-L-glutamate <-> Selenomethionine + Tetrahydropteroyltri-L-glutamate  (cytosol)
   Genes: cjej:N564_01164 or daa:AKL17_2636